# Cardiolipin Biosynthesis CL(i-15:0/17:0/17:0/i-20:0) (PW323327)

Organism: Mus musculus
Category: Metabolic
Propagated by homology from PW239353

## Summary
Cardiolipin (CL) is an important component of the inner mitochondrial membrane where it constitutes about 20% of the total lipid composition. It is essential for the optimal function of numerous enzymes that are involved in mitochondrial energy metabolism (Wikipedia). Cardiolipin biosynthesis occurs mainly in the mitochondria, but there also exists an alternative synthesis route for CDP-diacylglycerol that takes place in the endoplasmic reticulum. This second route may supplement this pathway. All membrane-localized enzymes are coloured dark green in the image. First, dihydroxyacetone phosphate (or glycerone phosphate) from glycolysis is used by the cytosolic enzyme glycerol-3-phosphate dehydrogenase [NAD(+)] to synthesize sn-glycerol 3-phosphate. Second, the mitochondrial outer membrane enzyme glycerol-3-phosphate acyltransferase esterifies an acyl-group to the sn-1 position of sn-glycerol 3-phosphate to form 1-acyl-sn-glycerol 3-phosphate (lysophosphatidic acid or LPA). Third, the enzyme 1-acyl-sn-glycerol-3-phosphate acyltransferase converts LPA into phosphatidic acid (PA or 1,2-diacyl-sn-glycerol 3-phosphate) by esterifying an acyl-group to the sn-2 position of the glycerol backbone. PA is then transferred to the inner mitochondrial membrane to continue cardiolipin synthesis. Fourth, magnesium-dependent phosphatidate cytidylyltransferase catalyzes the conversion of PA into CDP-diacylglycerol. Fifth, CDP-diacylglycerol--glycerol-3-phosphate 3-phosphatidyltransferase synthesizes phosphatidylglycerophosphate (PGP). Sixth, phosphatidylglycerophosphatase and protein-tyrosine phosphatase dephosphorylates PGP to form phosphatidylglycerol (PG). Last, cardiolipin synthase catalyzes the synthesis of cardiolipin by transferring a phosphatidyl group from a second CDP-diacylglycerol to PG. It requires a divalent metal cation cofactor.

## Proteins
Glycerol-3-phosphate dehydrogenase [NAD(+)], cytoplasmic (Gpd1, P13707); Glycerol-3-phosphate dehydrogenase [NAD(+)], cytoplasmic (Gpd1, Q5DTS5); 1-Acyl-sn-glycerol-3-phosphate acyltransferase epsilon (Agpat5, Q9D1E8); 1-acyl-sn-glycerol-3-phosphate acyltransferase epsilon (Agpat5, Q8CGN6); Phosphatidate cytidylyltransferase 2 (Cds2, Q99L43); Phosphatidate cytidylyltransferase 2 (Cds2, Q6NSU1); CDP-diacylglycerol--glycerol-3-phosphate 3-phosphatidyltransferase, mitochondrial (Pgs1, Q8BHF7); CDP-diacylglycerol--glycerol-3-phosphate 3-phosphatidyltransferase, mitochondrial (Pgs1, Q8R4R7); Phosphatidylglycerophosphatase and protein-tyrosine phosphatase 1 (Ptpmt1, Q66GT5); Phosphatidylglycerophosphatase and protein-tyrosine phosphatase 1 (Ptpmt1, Q9D622); Glycerol-3-phosphate acyltransferase; Cardiolipin synthase

## Genes in the diagram
Gpam, Crls1

## Metabolites
Coenzyme A; Cytidine monophosphate; Cytidine triphosphate; Dihydroxyacetone phosphate; Glycerol 3-phosphate; Heptadecanoyl-CoA; Hydrogen Ion; Isopentadecanoyl-CoA; LysoPA(i-15:0/0:0); NAD; NADH; PG(16:0/16:0); Phosphate; Pyrophosphate; Water

## Reactions among these elements
1. Dihydroxyacetone phosphate + NADH => Glycerol 3-phosphate + NAD; catalyst: Glycerol-3-phosphate dehydrogenase [NAD(+)], cytoplasmic (Gpd1)
2. Isopentadecanoyl-CoA + Glycerol 3-phosphate => Coenzyme A + LysoPA(i-15:0/0:0); catalyst: Glycerol-3-phosphate acyltransferase